Cardiolipin Biosynthesis CL(10:0/12:0/15:1(9Z)/27:1(9Z)) (PW003805)

Organism: Saccharomyces cerevisiae S288C
Source: YMDB

Proteins
Probable 1-acyl-sn-glycerol-3-phosphate acyltransferase (SLC1, YDL052C, P33333); Glycerol-3-phosphate O-acyltransferase 1 (GPT1, YBL011W, P32784); Glycerol-3-phosphate O-acyltransferase 2 (GPT2, YKR067W, P36148); Lysophospholipid acyltransferase (ALE1, YOR175C, Q08548); CDP-diacylglycerol--glycerol-3-phosphate 3-phosphatidyltransferase (PGS1, YCL004W, P25578); Phosphatidate cytidylyltransferase (CDS1, YBR029C, P38221); Cardiolipin synthase (CRD1, YDL142C, Q07560); Lipase 5 (TGL5, YOR081C, Q12043); Lipase 4 (TGL4, YKR089C, P36165); Phosphatidylglycerophosphatase GEP4, mitochondrial (GEP4, YHR100C, P38812); Taz1p (N1NWI7); Cld1p (N1P9W4); Mitochondrial distribution and morphology protein 35 (MDM35, YKL053C-A, O60200); Mitochondrial distribution and morphology protein 10 (MDM10, YAL010C, P18409); Maintenance of mitochondrial morphology protein 1 (MMM1, YLL006W, P41800); Mitochondrial distribution and morphology protein 34 (MDM34, YGL219C, P53083); Phosphatidate cytidylyltransferase, mitochondrial (TAM41, YGR046W, P53230); Protein UPS1, mitochondrial (UPS1, YLR193C, Q05776); Lysophosphatidic acid:oleoyl-CoA acyltransferase 1 (LOA1, YPR139C, Q06508); Mitochondrial distribution and morphology protein 12 (MDM12, YOL009C, Q92328)

Metabolites
Coenzyme A; Glycerol 3-phosphate; Pyrophosphate; LPA(16:0/0:0); Cytidine triphosphate; Palmityl-CoA; Dihydroxyacetone phosphate; Cytidine monophosphate; NADPH; NADP; hexadec-2-enoyl-CoA; palmitoyl-CoA; hydron; water; phosphate; PA(16:0/16:1(9Z)); CL(10:0/12:0/15:1(9Z)/27:1(9Z)); 1-MLCL(0:0/16:0/16:0/16:0); 2-MLCL(16:0/16:0/16:0/0:0); CDP-DG(10:0/12:0); CDP-DG(15:1(9Z)/27:1(9Z)); PA(10:0/12:0); PGP(16:0/16:0); PG(16:0/16:0); Glycerone phosphate

Reactions of these enzymes among the pathway's metabolites
1. PA(10:0/12:0) + Hydrogen Ion + Cytidine triphosphate => Pyrophosphate + CDP-DG(10:0/12:0); enzyme: Phosphatidate cytidylyltransferase (CDS1), Phosphatidate cytidylyltransferase, mitochondrial (TAM41)
2. CDP-DG(10:0/12:0) + Glycerol 3-phosphate => PGP(16:0/16:0) + Hydrogen Ion + Cytidine monophosphate; enzyme: CDP-diacylglycerol--glycerol-3-phosphate 3-phosphatidyltransferase (PGS1)
3. PGP(16:0/16:0) + water => phosphate + PG(16:0/16:0); enzyme: Phosphatidylglycerophosphatase GEP4, mitochondrial (GEP4)
4. PG(16:0/16:0) + CDP-DG(15:1(9Z)/27:1(9Z)) => Cytidine monophosphate + Hydrogen Ion + CL(10:0/12:0/15:1(9Z)/27:1(9Z)); enzyme: Cardiolipin synthase (CRD1)
5. CL(10:0/12:0/15:1(9Z)/27:1(9Z)) => 1-MLCL(0:0/16:0/16:0/16:0); enzyme: Cld1p (N1P9W4)
6. 2-MLCL(16:0/16:0/16:0/0:0) => CL(10:0/12:0/15:1(9Z)/27:1(9Z)); enzyme: Taz1p (N1NWI7)